Model Exported from COBRA Toolbox (hongzhonglu/yeast_GEM_multi_omics_analysis): Sphingoglycolipid metabolism (part 1 of 2)
Organism: Saccharomyces cerevisiae S288C
170 reactions and 6 genes.

1. IPC synthase (PI (1-16:0, 2-16:1) ceramide-1 (C24)) (r_3428)
   ceramide-1 (C24) + 1-phosphatidyl-1D-myo-inositol (1-16:0, 2-16:1) -> inositol-P-ceramide A (C24) + diglyceride (1-16:0, 2-16:1)  (cytoplasm)
   Genes: KEI1 [YDR367W] and AUR1 [YKL004W]

2. MIPC synthase (r_0747)
   GDP-alpha-D-mannose + inositol-P-ceramide A (C24) -> GDP + H+ + mannosylinositol phosphorylceramide A (C24)  (cytoplasm)
   Genes: (CSG2 [YBR036C] and CSH1 [YBR161W]) or (CSG2 [YBR036C] and SUR1 [YPL057C])
   Note: model.S(604,597) curated (PR #222)

3. inositolphosphotransferase (PI (1-16:0, 2-16:1) MIPC-A (C24)) (r_3348)
   mannosylinositol phosphorylceramide A (C24) + 1-phosphatidyl-1D-myo-inositol (1-16:0, 2-16:1) -> inositol phosphomannosylinositol phosphoceramide A (C24) + diglyceride (1-16:0, 2-16:1)  (cytoplasm)
   Genes: IPT1 [YDR072C]

4. inositolphosphotransferase (PI (1-16:1, 2-16:1) MIPC-A (C24)) (r_3349)
   mannosylinositol phosphorylceramide A (C24) + 1-phosphatidyl-1D-myo-inositol (1-16:1, 2-16:1) -> inositol phosphomannosylinositol phosphoceramide A (C24) + diglyceride (1-16:1, 2-16:1)  (cytoplasm)
   Genes: IPT1 [YDR072C]

5. inositolphosphotransferase (PI (1-18:0, 2-16:1) MIPC-A (C24)) (r_3350)
   mannosylinositol phosphorylceramide A (C24) + 1-phosphatidyl-1D-myo-inositol (1-18:0, 2-16:1) -> inositol phosphomannosylinositol phosphoceramide A (C24) + diglyceride (1-18:0, 2-16:1)  (cytoplasm)
   Genes: IPT1 [YDR072C]

6. inositolphosphotransferase (PI (1-18:1, 2-16:1) MIPC-A (C24)) (r_3351)
   mannosylinositol phosphorylceramide A (C24) + 1-phosphatidyl-1D-myo-inositol (1-18:1, 2-16:1) -> inositol phosphomannosylinositol phosphoceramide A (C24) + diglyceride (1-18:1, 2-16:1)  (cytoplasm)
   Genes: IPT1 [YDR072C]

7. inositolphosphotransferase (PI (1-16:0, 2-18:1) MIPC-A (C24)) (r_3352)
   mannosylinositol phosphorylceramide A (C24) + 1-phosphatidyl-1D-myo-inositol (1-16:0, 2-18:1) -> inositol phosphomannosylinositol phosphoceramide A (C24) + diglyceride (1-16:0, 2-18:1)  (cytoplasm)
   Genes: IPT1 [YDR072C]

8. inositolphosphotransferase (PI (1-16:1, 2-18:1) MIPC-A (C24)) (r_3353)
   mannosylinositol phosphorylceramide A (C24) + 1-phosphatidyl-1D-myo-inositol (1-16:1, 2-18:1) -> inositol phosphomannosylinositol phosphoceramide A (C24) + diglyceride (1-16:1, 2-18:1)  (cytoplasm)
   Genes: IPT1 [YDR072C]

9. inositolphosphotransferase (PI (1-18:0, 2-18:1) MIPC-A (C24)) (r_3354)
   mannosylinositol phosphorylceramide A (C24) + 1-phosphatidyl-1D-myo-inositol (1-18:0, 2-18:1) -> inositol phosphomannosylinositol phosphoceramide A (C24) + diglyceride (1-18:0, 2-18:1)  (cytoplasm)
   Genes: IPT1 [YDR072C]

10. inositolphosphotransferase (PI (1-18:1, 2-18:1) MIPC-A (C24)) (r_3355)
   mannosylinositol phosphorylceramide A (C24) + 1-phosphatidyl-1D-myo-inositol (1-18:1, 2-18:1) -> inositol phosphomannosylinositol phosphoceramide A (C24) + diglyceride (1-18:1, 2-18:1)  (cytoplasm)
   Genes: IPT1 [YDR072C]

11. IPC synthase (PI (1-16:1, 2-16:1) ceramide-1 (C24)) (r_3429)
   ceramide-1 (C24) + 1-phosphatidyl-1D-myo-inositol (1-16:1, 2-16:1) -> inositol-P-ceramide A (C24) + diglyceride (1-16:1, 2-16:1)  (cytoplasm)
   Genes: KEI1 [YDR367W] and AUR1 [YKL004W]

12. IPC synthase (PI (1-18:0, 2-16:1) ceramide-1 (C24)) (r_3430)
   ceramide-1 (C24) + 1-phosphatidyl-1D-myo-inositol (1-18:0, 2-16:1) -> inositol-P-ceramide A (C24) + diglyceride (1-18:0, 2-16:1)  (cytoplasm)
   Genes: KEI1 [YDR367W] and AUR1 [YKL004W]

13. IPC synthase (PI (1-18:1, 2-16:1) ceramide-1 (C24)) (r_3431)
   ceramide-1 (C24) + 1-phosphatidyl-1D-myo-inositol (1-18:1, 2-16:1) -> inositol-P-ceramide A (C24) + diglyceride (1-18:1, 2-16:1)  (cytoplasm)
   Genes: KEI1 [YDR367W] and AUR1 [YKL004W]

14. IPC synthase (PI (1-16:0, 2-18:1) ceramide-1 (C24)) (r_3432)
   ceramide-1 (C24) + 1-phosphatidyl-1D-myo-inositol (1-16:0, 2-18:1) -> inositol-P-ceramide A (C24) + diglyceride (1-16:0, 2-18:1)  (cytoplasm)
   Genes: KEI1 [YDR367W] and AUR1 [YKL004W]

15. IPC synthase (PI (1-16:1, 2-18:1) ceramide-1 (C24)) (r_3433)
   ceramide-1 (C24) + 1-phosphatidyl-1D-myo-inositol (1-16:1, 2-18:1) -> inositol-P-ceramide A (C24) + diglyceride (1-16:1, 2-18:1)  (cytoplasm)
   Genes: KEI1 [YDR367W] and AUR1 [YKL004W]

16. IPC synthase (PI (1-18:0, 2-18:1) ceramide-1 (C24)) (r_3434)
   ceramide-1 (C24) + 1-phosphatidyl-1D-myo-inositol (1-18:0, 2-18:1) -> inositol-P-ceramide A (C24) + diglyceride (1-18:0, 2-18:1)  (cytoplasm)
   Genes: KEI1 [YDR367W] and AUR1 [YKL004W]

17. IPC synthase (PI (1-18:1, 2-18:1) ceramide-1 (C24)) (r_3435)
   ceramide-1 (C24) + 1-phosphatidyl-1D-myo-inositol (1-18:1, 2-18:1) -> inositol-P-ceramide A (C24) + diglyceride (1-18:1, 2-18:1)  (cytoplasm)
   Genes: KEI1 [YDR367W] and AUR1 [YKL004W]

18. IPC synthase (PI (1-16:0, 2-16:1) ceramide-1 (C26)) (r_3436)
   ceramide-1 (C26) + 1-phosphatidyl-1D-myo-inositol (1-16:0, 2-16:1) -> inositol-P-ceramide A (C26) + diglyceride (1-16:0, 2-16:1)  (cytoplasm)
   Genes: KEI1 [YDR367W] and AUR1 [YKL004W]

19. MIPC synthase (r_0748)
   GDP-alpha-D-mannose + inositol-P-ceramide A (C26) -> GDP + H+ + mannosylinositol phosphorylceramide A (C26)  (cytoplasm)
   Genes: (CSG2 [YBR036C] and CSH1 [YBR161W]) or (CSG2 [YBR036C] and SUR1 [YPL057C])
   Note: model.S(604,598) curated (PR #222)

20. inositolphosphotransferase (PI (1-16:0, 2-16:1) MIPC-A (C26)) (r_3356)
   mannosylinositol phosphorylceramide A (C26) + 1-phosphatidyl-1D-myo-inositol (1-16:0, 2-16:1) -> inositol phosphomannosylinositol phosphoceramide A (C26) + diglyceride (1-16:0, 2-16:1)  (cytoplasm)
   Genes: IPT1 [YDR072C]

21. inositolphosphotransferase (PI (1-16:1, 2-16:1) MIPC-A (C26)) (r_3357)
   mannosylinositol phosphorylceramide A (C26) + 1-phosphatidyl-1D-myo-inositol (1-16:1, 2-16:1) -> inositol phosphomannosylinositol phosphoceramide A (C26) + diglyceride (1-16:1, 2-16:1)  (cytoplasm)
   Genes: IPT1 [YDR072C]

22. inositolphosphotransferase (PI (1-18:0, 2-16:1) MIPC-A (C26)) (r_3358)
   mannosylinositol phosphorylceramide A (C26) + 1-phosphatidyl-1D-myo-inositol (1-18:0, 2-16:1) -> inositol phosphomannosylinositol phosphoceramide A (C26) + diglyceride (1-18:0, 2-16:1)  (cytoplasm)
   Genes: IPT1 [YDR072C]

23. inositolphosphotransferase (PI (1-18:1, 2-16:1) MIPC-A (C26)) (r_3359)
   mannosylinositol phosphorylceramide A (C26) + 1-phosphatidyl-1D-myo-inositol (1-18:1, 2-16:1) -> inositol phosphomannosylinositol phosphoceramide A (C26) + diglyceride (1-18:1, 2-16:1)  (cytoplasm)
   Genes: IPT1 [YDR072C]

24. inositolphosphotransferase (PI (1-16:0, 2-18:1) MIPC-A (C26)) (r_3360)
   mannosylinositol phosphorylceramide A (C26) + 1-phosphatidyl-1D-myo-inositol (1-16:0, 2-18:1) -> inositol phosphomannosylinositol phosphoceramide A (C26) + diglyceride (1-16:0, 2-18:1)  (cytoplasm)
   Genes: IPT1 [YDR072C]

25. inositolphosphotransferase (PI (1-16:1, 2-18:1) MIPC-A (C26)) (r_3361)
   mannosylinositol phosphorylceramide A (C26) + 1-phosphatidyl-1D-myo-inositol (1-16:1, 2-18:1) -> inositol phosphomannosylinositol phosphoceramide A (C26) + diglyceride (1-16:1, 2-18:1)  (cytoplasm)
   Genes: IPT1 [YDR072C]

26. inositolphosphotransferase (PI (1-18:0, 2-18:1) MIPC-A (C26)) (r_3362)
   mannosylinositol phosphorylceramide A (C26) + 1-phosphatidyl-1D-myo-inositol (1-18:0, 2-18:1) -> inositol phosphomannosylinositol phosphoceramide A (C26) + diglyceride (1-18:0, 2-18:1)  (cytoplasm)
   Genes: IPT1 [YDR072C]

27. inositolphosphotransferase (PI (1-18:1, 2-18:1) MIPC-A (C26)) (r_3363)
   mannosylinositol phosphorylceramide A (C26) + 1-phosphatidyl-1D-myo-inositol (1-18:1, 2-18:1) -> inositol phosphomannosylinositol phosphoceramide A (C26) + diglyceride (1-18:1, 2-18:1)  (cytoplasm)
   Genes: IPT1 [YDR072C]

28. IPC synthase (PI (1-16:1, 2-16:1) ceramide-1 (C26)) (r_3437)
   ceramide-1 (C26) + 1-phosphatidyl-1D-myo-inositol (1-16:1, 2-16:1) -> inositol-P-ceramide A (C26) + diglyceride (1-16:1, 2-16:1)  (cytoplasm)
   Genes: KEI1 [YDR367W] and AUR1 [YKL004W]

29. IPC synthase (PI (1-18:0, 2-16:1) ceramide-1 (C26)) (r_3438)
   ceramide-1 (C26) + 1-phosphatidyl-1D-myo-inositol (1-18:0, 2-16:1) -> inositol-P-ceramide A (C26) + diglyceride (1-18:0, 2-16:1)  (cytoplasm)
   Genes: KEI1 [YDR367W] and AUR1 [YKL004W]

30. IPC synthase (PI (1-18:1, 2-16:1) ceramide-1 (C26)) (r_3439)
   ceramide-1 (C26) + 1-phosphatidyl-1D-myo-inositol (1-18:1, 2-16:1) -> inositol-P-ceramide A (C26) + diglyceride (1-18:1, 2-16:1)  (cytoplasm)
   Genes: KEI1 [YDR367W] and AUR1 [YKL004W]

31. IPC synthase (PI (1-16:0, 2-18:1) ceramide-1 (C26)) (r_3440)
   ceramide-1 (C26) + 1-phosphatidyl-1D-myo-inositol (1-16:0, 2-18:1) -> inositol-P-ceramide A (C26) + diglyceride (1-16:0, 2-18:1)  (cytoplasm)
   Genes: KEI1 [YDR367W] and AUR1 [YKL004W]

32. IPC synthase (PI (1-16:1, 2-18:1) ceramide-1 (C26)) (r_3441)
   ceramide-1 (C26) + 1-phosphatidyl-1D-myo-inositol (1-16:1, 2-18:1) -> inositol-P-ceramide A (C26) + diglyceride (1-16:1, 2-18:1)  (cytoplasm)
   Genes: KEI1 [YDR367W] and AUR1 [YKL004W]

33. IPC synthase (PI (1-18:0, 2-18:1) ceramide-1 (C26)) (r_3442)
   ceramide-1 (C26) + 1-phosphatidyl-1D-myo-inositol (1-18:0, 2-18:1) -> inositol-P-ceramide A (C26) + diglyceride (1-18:0, 2-18:1)  (cytoplasm)
   Genes: KEI1 [YDR367W] and AUR1 [YKL004W]

34. IPC synthase (PI (1-18:1, 2-18:1) ceramide-1 (C26)) (r_3443)
   ceramide-1 (C26) + 1-phosphatidyl-1D-myo-inositol (1-18:1, 2-18:1) -> inositol-P-ceramide A (C26) + diglyceride (1-18:1, 2-18:1)  (cytoplasm)
   Genes: KEI1 [YDR367W] and AUR1 [YKL004W]

35. IPC synthase (PI (1-16:0, 2-16:1) ceramide-2' (C24)) (r_3444)
   ceramide-2' (C24) + 1-phosphatidyl-1D-myo-inositol (1-16:0, 2-16:1) -> inositol-P-ceramide B' (C24) + diglyceride (1-16:0, 2-16:1)  (cytoplasm)
   Genes: KEI1 [YDR367W] and AUR1 [YKL004W]

36. MIPC synthase (r_0749)
   GDP-alpha-D-mannose + inositol-P-ceramide B' (C24) -> GDP + H+ + mannosylinositol phosphorylceramide B' (C24)  (cytoplasm)
   Genes: (CSG2 [YBR036C] and CSH1 [YBR161W]) or (CSG2 [YBR036C] and SUR1 [YPL057C])
   Note: model.S(604,599) curated (PR #222)

37. inositolphosphotransferase (PI (1-16:0, 2-16:1) MIPC-B' (C24)) (r_3364)
   mannosylinositol phosphorylceramide B' (C24) + 1-phosphatidyl-1D-myo-inositol (1-16:0, 2-16:1) -> inositol phosphomannosylinositol phosphoceramide B' (C24) + diglyceride (1-16:0, 2-16:1)  (cytoplasm)
   Genes: IPT1 [YDR072C]

38. inositolphosphotransferase (PI (1-16:1, 2-16:1) MIPC-B' (C24)) (r_3365)
   mannosylinositol phosphorylceramide B' (C24) + 1-phosphatidyl-1D-myo-inositol (1-16:1, 2-16:1) -> inositol phosphomannosylinositol phosphoceramide B' (C24) + diglyceride (1-16:1, 2-16:1)  (cytoplasm)
   Genes: IPT1 [YDR072C]

39. inositolphosphotransferase (PI (1-18:0, 2-16:1) MIPC-B' (C24)) (r_3366)
   mannosylinositol phosphorylceramide B' (C24) + 1-phosphatidyl-1D-myo-inositol (1-18:0, 2-16:1) -> inositol phosphomannosylinositol phosphoceramide B' (C24) + diglyceride (1-18:0, 2-16:1)  (cytoplasm)
   Genes: IPT1 [YDR072C]

40. inositolphosphotransferase (PI (1-18:1, 2-16:1) MIPC-B' (C24)) (r_3367)
   mannosylinositol phosphorylceramide B' (C24) + 1-phosphatidyl-1D-myo-inositol (1-18:1, 2-16:1) -> inositol phosphomannosylinositol phosphoceramide B' (C24) + diglyceride (1-18:1, 2-16:1)  (cytoplasm)
   Genes: IPT1 [YDR072C]

41. inositolphosphotransferase (PI (1-16:0, 2-18:1) MIPC-B' (C24)) (r_3368)
   mannosylinositol phosphorylceramide B' (C24) + 1-phosphatidyl-1D-myo-inositol (1-16:0, 2-18:1) -> inositol phosphomannosylinositol phosphoceramide B' (C24) + diglyceride (1-16:0, 2-18:1)  (cytoplasm)
   Genes: IPT1 [YDR072C]

42. inositolphosphotransferase (PI (1-16:1, 2-18:1) MIPC-B' (C24)) (r_3369)
   mannosylinositol phosphorylceramide B' (C24) + 1-phosphatidyl-1D-myo-inositol (1-16:1, 2-18:1) -> inositol phosphomannosylinositol phosphoceramide B' (C24) + diglyceride (1-16:1, 2-18:1)  (cytoplasm)
   Genes: IPT1 [YDR072C]

43. inositolphosphotransferase (PI (1-18:0, 2-18:1) MIPC-B' (C24)) (r_3370)
   mannosylinositol phosphorylceramide B' (C24) + 1-phosphatidyl-1D-myo-inositol (1-18:0, 2-18:1) -> inositol phosphomannosylinositol phosphoceramide B' (C24) + diglyceride (1-18:0, 2-18:1)  (cytoplasm)
   Genes: IPT1 [YDR072C]

44. inositolphosphotransferase (PI (1-18:1, 2-18:1) MIPC-B' (C24)) (r_3371)
   mannosylinositol phosphorylceramide B' (C24) + 1-phosphatidyl-1D-myo-inositol (1-18:1, 2-18:1) -> inositol phosphomannosylinositol phosphoceramide B' (C24) + diglyceride (1-18:1, 2-18:1)  (cytoplasm)
   Genes: IPT1 [YDR072C]

45. IPC synthase (PI (1-16:1, 2-16:1) ceramide-2' (C24)) (r_3445)
   ceramide-2' (C24) + 1-phosphatidyl-1D-myo-inositol (1-16:1, 2-16:1) -> inositol-P-ceramide B' (C24) + diglyceride (1-16:1, 2-16:1)  (cytoplasm)
   Genes: KEI1 [YDR367W] and AUR1 [YKL004W]

46. IPC synthase (PI (1-18:0, 2-16:1) ceramide-2' (C24)) (r_3446)
   ceramide-2' (C24) + 1-phosphatidyl-1D-myo-inositol (1-18:0, 2-16:1) -> inositol-P-ceramide B' (C24) + diglyceride (1-18:0, 2-16:1)  (cytoplasm)
   Genes: KEI1 [YDR367W] and AUR1 [YKL004W]

47. IPC synthase (PI (1-18:1, 2-16:1) ceramide-2' (C24)) (r_3447)
   ceramide-2' (C24) + 1-phosphatidyl-1D-myo-inositol (1-18:1, 2-16:1) -> inositol-P-ceramide B' (C24) + diglyceride (1-18:1, 2-16:1)  (cytoplasm)
   Genes: KEI1 [YDR367W] and AUR1 [YKL004W]

48. IPC synthase (PI (1-16:0, 2-18:1) ceramide-2' (C24)) (r_3448)
   ceramide-2' (C24) + 1-phosphatidyl-1D-myo-inositol (1-16:0, 2-18:1) -> inositol-P-ceramide B' (C24) + diglyceride (1-16:0, 2-18:1)  (cytoplasm)
   Genes: KEI1 [YDR367W] and AUR1 [YKL004W]

49. IPC synthase (PI (1-16:1, 2-18:1) ceramide-2' (C24)) (r_3449)
   ceramide-2' (C24) + 1-phosphatidyl-1D-myo-inositol (1-16:1, 2-18:1) -> inositol-P-ceramide B' (C24) + diglyceride (1-16:1, 2-18:1)  (cytoplasm)
   Genes: KEI1 [YDR367W] and AUR1 [YKL004W]

50. IPC synthase (PI (1-18:0, 2-18:1) ceramide-2' (C24)) (r_3450)
   ceramide-2' (C24) + 1-phosphatidyl-1D-myo-inositol (1-18:0, 2-18:1) -> inositol-P-ceramide B' (C24) + diglyceride (1-18:0, 2-18:1)  (cytoplasm)
   Genes: KEI1 [YDR367W] and AUR1 [YKL004W]

51. IPC synthase (PI (1-18:1, 2-18:1) ceramide-2' (C24)) (r_3451)
   ceramide-2' (C24) + 1-phosphatidyl-1D-myo-inositol (1-18:1, 2-18:1) -> inositol-P-ceramide B' (C24) + diglyceride (1-18:1, 2-18:1)  (cytoplasm)
   Genes: KEI1 [YDR367W] and AUR1 [YKL004W]

52. IPC synthase (PI (1-16:0, 2-16:1) ceramide-2' (C26)) (r_3452)
   ceramide-2' (C26) + 1-phosphatidyl-1D-myo-inositol (1-16:0, 2-16:1) -> inositol-P-ceramide B' (C26) + diglyceride (1-16:0, 2-16:1)  (cytoplasm)
   Genes: KEI1 [YDR367W] and AUR1 [YKL004W]

53. MIPC synthase (r_0750)
   GDP-alpha-D-mannose + inositol-P-ceramide B' (C26) -> GDP + H+ + mannosylinositol phosphorylceramide B' (C26)  (cytoplasm)
   Genes: (CSG2 [YBR036C] and CSH1 [YBR161W]) or (CSG2 [YBR036C] and SUR1 [YPL057C])
   Note: model.S(604,600) curated (PR #222)

54. inositolphosphotransferase (PI (1-16:0, 2-16:1) MIPC-B' (C26)) (r_3372)
   mannosylinositol phosphorylceramide B' (C26) + 1-phosphatidyl-1D-myo-inositol (1-16:0, 2-16:1) -> inositol phosphomannosylinositol phosphoceramide B' (C26) + diglyceride (1-16:0, 2-16:1)  (cytoplasm)
   Genes: IPT1 [YDR072C]

55. inositolphosphotransferase (PI (1-16:1, 2-16:1) MIPC-B' (C26)) (r_3373)
   mannosylinositol phosphorylceramide B' (C26) + 1-phosphatidyl-1D-myo-inositol (1-16:1, 2-16:1) -> inositol phosphomannosylinositol phosphoceramide B' (C26) + diglyceride (1-16:1, 2-16:1)  (cytoplasm)
   Genes: IPT1 [YDR072C]

56. inositolphosphotransferase (PI (1-18:0, 2-16:1) MIPC-B' (C26)) (r_3374)
   mannosylinositol phosphorylceramide B' (C26) + 1-phosphatidyl-1D-myo-inositol (1-18:0, 2-16:1) -> inositol phosphomannosylinositol phosphoceramide B' (C26) + diglyceride (1-18:0, 2-16:1)  (cytoplasm)
   Genes: IPT1 [YDR072C]

57. inositolphosphotransferase (PI (1-18:1, 2-16:1) MIPC-B' (C26)) (r_3375)
   mannosylinositol phosphorylceramide B' (C26) + 1-phosphatidyl-1D-myo-inositol (1-18:1, 2-16:1) -> inositol phosphomannosylinositol phosphoceramide B' (C26) + diglyceride (1-18:1, 2-16:1)  (cytoplasm)
   Genes: IPT1 [YDR072C]

58. inositolphosphotransferase (PI (1-16:0, 2-18:1) MIPC-B' (C26)) (r_3376)
   mannosylinositol phosphorylceramide B' (C26) + 1-phosphatidyl-1D-myo-inositol (1-16:0, 2-18:1) -> inositol phosphomannosylinositol phosphoceramide B' (C26) + diglyceride (1-16:0, 2-18:1)  (cytoplasm)
   Genes: IPT1 [YDR072C]

59. inositolphosphotransferase (PI (1-16:1, 2-18:1) MIPC-B' (C26)) (r_3377)
   mannosylinositol phosphorylceramide B' (C26) + 1-phosphatidyl-1D-myo-inositol (1-16:1, 2-18:1) -> inositol phosphomannosylinositol phosphoceramide B' (C26) + diglyceride (1-16:1, 2-18:1)  (cytoplasm)
   Genes: IPT1 [YDR072C]

60. inositolphosphotransferase (PI (1-18:0, 2-18:1) MIPC-B' (C26)) (r_3378)
   mannosylinositol phosphorylceramide B' (C26) + 1-phosphatidyl-1D-myo-inositol (1-18:0, 2-18:1) -> inositol phosphomannosylinositol phosphoceramide B' (C26) + diglyceride (1-18:0, 2-18:1)  (cytoplasm)
   Genes: IPT1 [YDR072C]

61. inositolphosphotransferase (PI (1-18:1, 2-18:1) MIPC-B' (C26)) (r_3379)
   mannosylinositol phosphorylceramide B' (C26) + 1-phosphatidyl-1D-myo-inositol (1-18:1, 2-18:1) -> inositol phosphomannosylinositol phosphoceramide B' (C26) + diglyceride (1-18:1, 2-18:1)  (cytoplasm)
   Genes: IPT1 [YDR072C]

62. IPC synthase (PI (1-16:1, 2-16:1) ceramide-2' (C26)) (r_3453)
   ceramide-2' (C26) + 1-phosphatidyl-1D-myo-inositol (1-16:1, 2-16:1) -> inositol-P-ceramide B' (C26) + diglyceride (1-16:1, 2-16:1)  (cytoplasm)
   Genes: KEI1 [YDR367W] and AUR1 [YKL004W]

63. IPC synthase (PI (1-18:0, 2-16:1) ceramide-2' (C26)) (r_3454)
   ceramide-2' (C26) + 1-phosphatidyl-1D-myo-inositol (1-18:0, 2-16:1) -> inositol-P-ceramide B' (C26) + diglyceride (1-18:0, 2-16:1)  (cytoplasm)
   Genes: KEI1 [YDR367W] and AUR1 [YKL004W]

64. IPC synthase (PI (1-18:1, 2-16:1) ceramide-2' (C26)) (r_3455)
   ceramide-2' (C26) + 1-phosphatidyl-1D-myo-inositol (1-18:1, 2-16:1) -> inositol-P-ceramide B' (C26) + diglyceride (1-18:1, 2-16:1)  (cytoplasm)
   Genes: KEI1 [YDR367W] and AUR1 [YKL004W]

65. IPC synthase (PI (1-16:0, 2-18:1) ceramide-2' (C26)) (r_3456)
   ceramide-2' (C26) + 1-phosphatidyl-1D-myo-inositol (1-16:0, 2-18:1) -> inositol-P-ceramide B' (C26) + diglyceride (1-16:0, 2-18:1)  (cytoplasm)
   Genes: KEI1 [YDR367W] and AUR1 [YKL004W]

66. IPC synthase (PI (1-16:1, 2-18:1) ceramide-2' (C26)) (r_3457)
   ceramide-2' (C26) + 1-phosphatidyl-1D-myo-inositol (1-16:1, 2-18:1) -> inositol-P-ceramide B' (C26) + diglyceride (1-16:1, 2-18:1)  (cytoplasm)
   Genes: KEI1 [YDR367W] and AUR1 [YKL004W]

67. IPC synthase (PI (1-18:0, 2-18:1) ceramide-2' (C26)) (r_3458)
   ceramide-2' (C26) + 1-phosphatidyl-1D-myo-inositol (1-18:0, 2-18:1) -> inositol-P-ceramide B' (C26) + diglyceride (1-18:0, 2-18:1)  (cytoplasm)
   Genes: KEI1 [YDR367W] and AUR1 [YKL004W]

68. IPC synthase (PI (1-18:1, 2-18:1) ceramide-2' (C26)) (r_3459)
   ceramide-2' (C26) + 1-phosphatidyl-1D-myo-inositol (1-18:1, 2-18:1) -> inositol-P-ceramide B' (C26) + diglyceride (1-18:1, 2-18:1)  (cytoplasm)
   Genes: KEI1 [YDR367W] and AUR1 [YKL004W]

69. IPC synthase (PI (1-16:0, 2-16:1) ceramide-2 (C24)) (r_3460)
   ceramide-2 (C24) + 1-phosphatidyl-1D-myo-inositol (1-16:0, 2-16:1) -> inositol-P-ceramide B (C24) + diglyceride (1-16:0, 2-16:1)  (cytoplasm)
   Genes: KEI1 [YDR367W] and AUR1 [YKL004W]

70. MIPC synthase (r_0751)
   GDP-alpha-D-mannose + inositol-P-ceramide B (C24) -> GDP + H+ + mannosylinositol phosphorylceramide B (C24)  (cytoplasm)
   Genes: (CSG2 [YBR036C] and CSH1 [YBR161W]) or (CSG2 [YBR036C] and SUR1 [YPL057C])
   Note: model.S(604,601) curated (PR #222)

71. inositolphosphotransferase (PI (1-16:0, 2-16:1) MIPC-B (C24)) (r_3380)
   mannosylinositol phosphorylceramide B (C24) + 1-phosphatidyl-1D-myo-inositol (1-16:0, 2-16:1) -> inositol phosphomannosylinositol phosphoceramide B (C24) + diglyceride (1-16:0, 2-16:1)  (cytoplasm)
   Genes: IPT1 [YDR072C]

72. inositolphosphotransferase (PI (1-16:1, 2-16:1) MIPC-B (C24)) (r_3381)
   mannosylinositol phosphorylceramide B (C24) + 1-phosphatidyl-1D-myo-inositol (1-16:1, 2-16:1) -> inositol phosphomannosylinositol phosphoceramide B (C24) + diglyceride (1-16:1, 2-16:1)  (cytoplasm)
   Genes: IPT1 [YDR072C]

73. inositolphosphotransferase (PI (1-18:0, 2-16:1) MIPC-B (C24)) (r_3382)
   mannosylinositol phosphorylceramide B (C24) + 1-phosphatidyl-1D-myo-inositol (1-18:0, 2-16:1) -> inositol phosphomannosylinositol phosphoceramide B (C24) + diglyceride (1-18:0, 2-16:1)  (cytoplasm)
   Genes: IPT1 [YDR072C]

74. inositolphosphotransferase (PI (1-18:1, 2-16:1) MIPC-B (C24)) (r_3383)
   mannosylinositol phosphorylceramide B (C24) + 1-phosphatidyl-1D-myo-inositol (1-18:1, 2-16:1) -> inositol phosphomannosylinositol phosphoceramide B (C24) + diglyceride (1-18:1, 2-16:1)  (cytoplasm)
   Genes: IPT1 [YDR072C]

75. inositolphosphotransferase (PI (1-16:0, 2-18:1) MIPC-B (C24)) (r_3384)
   mannosylinositol phosphorylceramide B (C24) + 1-phosphatidyl-1D-myo-inositol (1-16:0, 2-18:1) -> inositol phosphomannosylinositol phosphoceramide B (C24) + diglyceride (1-16:0, 2-18:1)  (cytoplasm)
   Genes: IPT1 [YDR072C]

76. inositolphosphotransferase (PI (1-16:1, 2-18:1) MIPC-B (C24)) (r_3385)
   mannosylinositol phosphorylceramide B (C24) + 1-phosphatidyl-1D-myo-inositol (1-16:1, 2-18:1) -> inositol phosphomannosylinositol phosphoceramide B (C24) + diglyceride (1-16:1, 2-18:1)  (cytoplasm)
   Genes: IPT1 [YDR072C]

77. inositolphosphotransferase (PI (1-18:0, 2-18:1) MIPC-B (C24)) (r_3386)
   mannosylinositol phosphorylceramide B (C24) + 1-phosphatidyl-1D-myo-inositol (1-18:0, 2-18:1) -> inositol phosphomannosylinositol phosphoceramide B (C24) + diglyceride (1-18:0, 2-18:1)  (cytoplasm)
   Genes: IPT1 [YDR072C]

78. inositolphosphotransferase (PI (1-18:1, 2-18:1) MIPC-B (C24)) (r_3387)
   mannosylinositol phosphorylceramide B (C24) + 1-phosphatidyl-1D-myo-inositol (1-18:1, 2-18:1) -> inositol phosphomannosylinositol phosphoceramide B (C24) + diglyceride (1-18:1, 2-18:1)  (cytoplasm)
   Genes: IPT1 [YDR072C]

79. IPC synthase (PI (1-16:1, 2-16:1) ceramide-2 (C24)) (r_3461)
   ceramide-2 (C24) + 1-phosphatidyl-1D-myo-inositol (1-16:1, 2-16:1) -> inositol-P-ceramide B (C24) + diglyceride (1-16:1, 2-16:1)  (cytoplasm)
   Genes: KEI1 [YDR367W] and AUR1 [YKL004W]

80. IPC synthase (PI (1-18:0, 2-16:1) ceramide-2 (C24)) (r_3462)
   ceramide-2 (C24) + 1-phosphatidyl-1D-myo-inositol (1-18:0, 2-16:1) -> inositol-P-ceramide B (C24) + diglyceride (1-18:0, 2-16:1)  (cytoplasm)
   Genes: KEI1 [YDR367W] and AUR1 [YKL004W]

81. IPC synthase (PI (1-18:1, 2-16:1) ceramide-2 (C24)) (r_3463)
   ceramide-2 (C24) + 1-phosphatidyl-1D-myo-inositol (1-18:1, 2-16:1) -> inositol-P-ceramide B (C24) + diglyceride (1-18:1, 2-16:1)  (cytoplasm)
   Genes: KEI1 [YDR367W] and AUR1 [YKL004W]

82. IPC synthase (PI (1-16:0, 2-18:1) ceramide-2 (C24)) (r_3464)
   ceramide-2 (C24) + 1-phosphatidyl-1D-myo-inositol (1-16:0, 2-18:1) -> inositol-P-ceramide B (C24) + diglyceride (1-16:0, 2-18:1)  (cytoplasm)
   Genes: KEI1 [YDR367W] and AUR1 [YKL004W]

83. IPC synthase (PI (1-16:1, 2-18:1) ceramide-2 (C24)) (r_3465)
   ceramide-2 (C24) + 1-phosphatidyl-1D-myo-inositol (1-16:1, 2-18:1) -> inositol-P-ceramide B (C24) + diglyceride (1-16:1, 2-18:1)  (cytoplasm)
   Genes: KEI1 [YDR367W] and AUR1 [YKL004W]

84. IPC synthase (PI (1-18:0, 2-18:1) ceramide-2 (C24)) (r_3466)
   ceramide-2 (C24) + 1-phosphatidyl-1D-myo-inositol (1-18:0, 2-18:1) -> inositol-P-ceramide B (C24) + diglyceride (1-18:0, 2-18:1)  (cytoplasm)
   Genes: KEI1 [YDR367W] and AUR1 [YKL004W]

85. IPC synthase (PI (1-18:1, 2-18:1) ceramide-2 (C24)) (r_3467)
   ceramide-2 (C24) + 1-phosphatidyl-1D-myo-inositol (1-18:1, 2-18:1) -> inositol-P-ceramide B (C24) + diglyceride (1-18:1, 2-18:1)  (cytoplasm)
   Genes: KEI1 [YDR367W] and AUR1 [YKL004W]